Purine Degradation (PW484978)

Organism: Escherichia coli DH1
Category: Metabolic
Propagated by homology from PW001887

Summary
Pseudouridine is phosphorylated by interacting with atp and a psuK resulting in the release of an ADP, a hydrogen ion and a pseudouridine 5'-phosphate. The latter compound then reacts with water through a pseudouridine 5'-phosphate glycosidase resulting in the release of a uracil and D-ribofuranose 5-phosphate